One subsystem of EMBL GEMs Bifidobacterium thermophilum JCM 1207, a genome-scale metabolic model of Bifidobacterium thermophilum JCM 1207: 3 reactions.
The model file names no subsystems; reactions are grouped by the subsystem or pathway that their identifiers have in BiGG, VMH, KEGG or MetaCyc, so a group may be only a fragment of its pathway.

1. Fatty acid synthase  n C120, EC 2.3.1.85
   Decanoate (n-C10:0) + 3 H+ + Malonyl-CoA + 2 Nicotinamide adenine dinucleotide phosphate - reduced => CO2 + Coenzyme A + Dodecanoate (n-C12:0) + H2O + 2 Nicotinamide adenine dinucleotide phosphate  (cytosol)

2. Fatty acid synthase  n C140, EC 2.3.1.85
   Dodecanoate (n-C12:0) + 3 H+ + Malonyl-CoA + 2 Nicotinamide adenine dinucleotide phosphate - reduced => CO2 + Coenzyme A + H2O + 2 Nicotinamide adenine dinucleotide phosphate + Tetradecanoate (n-C14:0)  (cytosol)

3. Fatty acid oxidation (tetradecanoate)
   ATP + 7 Coenzyme A + 6 Flavin adenine dinucleotide oxidized + 6 H2O + 6 Nicotinamide adenine dinucleotide + Tetradecanoate (n-C14:0) => 7 Acetyl-CoA + AMP + 6 Flavin adenine dinucleotide reduced + 6 H+ + 6 Nicotinamide adenine dinucleotide - reduced + Diphosphate  (cytosol)

Subsystem: Fatty Acid Metabolism